One subsystem of Path2Models BMID000000140412, a genome-scale metabolic model of Escherichia coli O7:K1 (strain IAI39 / ExPEC): 14 reactions and 25 genes.
The model assigns no subsystems; reactions are grouped by the KEGG pathway of their KEGG reaction, so a group may be only a fragment of its pathway. Arrows are two-way because the pipeline did not curate directions.

1. UDP-N-acetylmuramoyl-L-alanyl-D-glutamyl-meso-2,6-diaminoheptanedioate:D-alanyl-D-alanine ligase(ADP-forming), EC 6.3.2.10, 6.3.2.15
   H(+) + UDP-N-acetylmuramoyl-L-alanyl-D-glutamyl-6-carboxy-L-lysyl-D-alanyl-D-alanine + ADP + phosphate <=> UDP-N-acetylmuramoyl-L-alanyl-D-gamma-glutamyl-meso-2,6-diaminoheptanedioate(4-) + ATP + D-alanyl-D-alanine  (intracellular)
   Genes: ECIAI39_0089 or MetaCyc_GJ8I_96_MONOMER

2. D-alanine:D-alanine ligase (ADP-forming), EC 6.3.2.4
   H(+) + D-alanyl-D-alanine + ADP + phosphate <=> 2 D-alanine zwitterion + ATP  (intracellular)
   Genes: ECIAI39_0095 or ECIAI39_0301 or MetaCyc_GJ8I_102_MONOMER or MetaCyc_GJ8I_311_MONOMER

3. UDP-N-acetylmuramoyl-L-alanyl-D-glutamyl-L-lysine:alanyl-D-alanine ligase (ADP-forming), EC 6.3.2.10
   H(+) + ADP + UDP-N-acetyl-alpha-D-muramoyl-L-alanyl-gamma-D-glutamyl-L-lysyl-D-alanyl-D-alanine + phosphate <=> ATP + D-alanyl-D-alanine + UDP-N-acetylmuramoyl-L-alanyl-D-gamma-glutamyl-L-lysine(3-)  (intracellular)
   Genes: ECIAI39_0089

4. UDP-N-acetylmuramoyl-L-alanyl-D-glutamate:(L)-meso-2,6-diaminoheptanedioate gamma-ligase (ADP-forming), EC 6.3.2.13
   H(+) + UDP-N-acetylmuramoyl-L-alanyl-D-gamma-glutamyl-meso-2,6-diaminoheptanedioate(4-) + ADP + phosphate <=> ATP + meso-2,6-diaminopimelic acid dizwitterion + UDP-N-acetylmuramoyl-L-alanyl-D-glutamate(4-)  (intracellular)
   Genes: ECIAI39_0088 or MetaCyc_GJ8I_95_MONOMER

5. UDP-N-acetylmuramoyl-L-alanine:D-glutamate ligase(ADP-forming), EC 6.3.2.9
   H(+) + ADP + phosphate + UDP-N-acetylmuramoyl-L-alanyl-D-glutamate(4-) <=> UDP-N-acetylmuramoyl-L-alaninate(3-) + ATP + D-glutamate  (intracellular)
   Genes: ECIAI39_0091 or MetaCyc_GJ8I_98_MONOMER

6. UDP-N-acetylmuramate:L-alanine ligase (ADP-forming), EC 6.3.2.8
   H(+) + UDP-N-acetylmuramoyl-L-alaninate(3-) + ADP + phosphate <=> ATP + L-alanine zwitterion + UDP-N-acetyl-alpha-D-muramate  (intracellular)
   Genes: ECIAI39_0094 or MetaCyc_GJ8I_101_MONOMER

7. UDP-N-acetylmuramate:NADP+ oxidoreductase, EC 1.1.1.158
   H(+) + NADH(2-) + UDP-N-acetyl-3-O-(1-carboxylatovinyl)-alpha-D-glucosamine <=> UDP-N-acetyl-alpha-D-muramate + NAD(+)  (intracellular)
   Genes: ECIAI39_4361

8. UDP-N-acetylmuramate:NADP+ oxidoreductase, EC 1.1.1.158
   H(+) + UDP-N-acetyl-3-O-(1-carboxylatovinyl)-alpha-D-glucosamine + NADPH <=> NADP(+) + UDP-N-acetyl-alpha-D-muramate  (intracellular)
   Genes: ECIAI39_4361 or MetaCyc_GJ8I_4515_MONOMER

9. undecaprenyl-diphosphate phosphohydrolase, EC 3.6.1.27
   H2O + Undecaprenyl diphosphate <=> H(+) + ditrans,octacis-undecaprenyl phosphate + phosphate  (intracellular)
   Genes: ECIAI39_3553 or MetaCyc_GJ8I_854_MONOMER or MetaCyc_GJ8I_1471_MONOMER or MetaCyc_GJ8I_2388_MONOMER or MetaCyc_GJ8I_3689_MONOMER

10. UDPMurAc(oyl-L-Ala-D-gamma-Glu-L-Lys-D-Ala-D-Ala):undecaprenyl-phosphate phospho-N-acetylmuramoyl-pentapeptide-transferase, EC 2.7.8.13
   undecaprenyldiphosphonato-N-acetylmuramoyl-L-alanyl-D-gamma-glutamyl-L-lysyl-D-alanyl-D-alanine + UMP(2-) <=> UDP-N-acetyl-alpha-D-muramoyl-L-alanyl-gamma-D-glutamyl-L-lysyl-D-alanyl-D-alanine + ditrans,octacis-undecaprenyl phosphate  (intracellular)
   Genes: ECIAI39_0090

11. UDP-N-acetylmuramoyl-L-alanyl-gamma-D-glutamyl-meso-2,6-diaminopimeloyl-D-alanyl-D-alanine:undecaprenyl-phosphate phospho-N-acetylmuramoyl-pentapeptide-transferase, EC 2.7.8.13
   UDP-N-acetylmuramoyl-L-alanyl-D-glutamyl-6-carboxy-L-lysyl-D-alanyl-D-alanine + ditrans,octacis-undecaprenyl phosphate <=> N-acetylmuramoyl-L-alanyl-D-glutamyl-meso-2,6-diaminopimelyl-D-alanyl-D-alanine-diphosphoundecaprenol + UMP(2-)  (intracellular)
   Genes: ECIAI39_0090 or MetaCyc_GJ8I_97_MONOMER

12. UDP-N-acetyl-D-glucosamine:undecaprenyl-diphospho-N-acetylmuramoyl-L-alanyl-gamma-D-glutamyl-meso-2,6-diaminopimeloyl-D-alanyl-D-alanine 4-beta-N-acetylglucosaminlytransferase, EC 2.4.1.227
   H(+) + N-acetylmuramoyl-L-alanyl-D-glutamyl-meso-2,6-diaminopimelyl-D-alanyl-D-alanine-diphosphoundecaprenyl-N-acetylglucosamine + UDP <=> N-acetylmuramoyl-L-alanyl-D-glutamyl-meso-2,6-diaminopimelyl-D-alanyl-D-alanine-diphosphoundecaprenol + UDP-N-acetyl-alpha-D-glucosamine(2-)  (intracellular)
   Genes: ECIAI39_0093 or MetaCyc_GJ8I_100_MONOMER

13. Phosphoenolpyruvate:UDP-N-acetyl-D-glucosamine 1-carboxyvinyl-transferase, EC 2.5.1.7
   UDP-N-acetyl-alpha-D-glucosamine(2-) + phosphoenolpyruvate <=> UDP-N-acetyl-3-O-(1-carboxylatovinyl)-alpha-D-glucosamine + phosphate  (intracellular)
   Genes: ECIAI39_3684 or MetaCyc_GJ8I_3825_MONOMER

14. UDP-N-acetyl-D-glucosamine:N-acetyl-alpha-D-muramyl(oyl-L-Ala-gamma-D-Glu-L-Lys-D-Ala-D-Ala)-diphosphoundecaprenol 4-beta-N-acetylglucosaminlytransferase, EC 2.4.1.227
   H(+) + undecaprenyldiphosphonato-N-acetyl-(N-acetylglucosaminyl)muramoyl-L-alanyl-gamma-D-glutamyl-L-lysyl-D-alanyl-D-alanine + UDP <=> undecaprenyldiphosphonato-N-acetylmuramoyl-L-alanyl-D-gamma-glutamyl-L-lysyl-D-alanyl-D-alanine + UDP-N-acetyl-alpha-D-glucosamine(2-)  (intracellular)
   Genes: ECIAI39_0093 or MetaCyc_GJ8I_100_MONOMER

Genes: ECIAI39_0089, MetaCyc_GJ8I_96_MONOMER, ECIAI39_0088, MetaCyc_GJ8I_95_MONOMER, ECIAI39_0094, MetaCyc_GJ8I_101_MONOMER, ECIAI39_0091, MetaCyc_GJ8I_98_MONOMER, ECIAI39_0095, ECIAI39_0301, MetaCyc_GJ8I_102_MONOMER, MetaCyc_GJ8I_311_MONOMER, ECIAI39_3684, MetaCyc_GJ8I_3825_MONOMER, ECIAI39_4361, MetaCyc_GJ8I_4515_MONOMER, ECIAI39_3553, MetaCyc_GJ8I_854_MONOMER, MetaCyc_GJ8I_1471_MONOMER, MetaCyc_GJ8I_2388_MONOMER, MetaCyc_GJ8I_3689_MONOMER, ECIAI39_0093, MetaCyc_GJ8I_100_MONOMER, ECIAI39_0090, MetaCyc_GJ8I_97_MONOMER

Subsystem: Peptidoglycan biosynthesis